Lactobacillus antri DSM 16041 (Tjmoutinho/Lactobacillus): One carbon pool by folate
Organism: Limosilactobacillus antri DSM 16041
11 reactions and 8 genes.
The model file names no subsystems; reactions are grouped by the subsystem or pathway that their identifiers have in BiGG, VMH, KEGG or MetaCyc, so a group may be only a fragment of its pathway.

1. 5-methyltetrahydrofolate:NADP+ oxidoreductase, EC 1.5.1.20
   NADP + 5-Methyltetrahydrofolate ⇌ NADPH + H+ + 5-10-Methylenetetrahydrofolate  (cytosol)
   Genes: 525309_._3_._peg_._1473

2. 5,10-methylenetetrahydrofolate:NADP+ oxidoreductase, EC 1.5.1.5
   NADP + 5-10-Methylenetetrahydrofolate ⇌ NADPH + 5-10-Methenyltetrahydrofolate  (cytosol)
   Genes: (525309_._3_._peg_._1474 or 525309_._3_._peg_._228) and (525309_._3_._peg_._1474 or 525309_._3_._peg_._228)

3. 5,10-Methenyltetrahydrofolate 5-hydrolase(decyclizing), EC 3.5.4.9
   H2O + 5-10-Methenyltetrahydrofolate ⇌ H+ + 10-Formyltetrahydrofolate  (cytosol)
   Genes: 525309_._3_._peg_._722 or ((525309_._3_._peg_._1474 or 525309_._3_._peg_._228) and (525309_._3_._peg_._1474 or 525309_._3_._peg_._228))

4. Formate:tetrahydrofolate ligase (ADP-forming), EC 6.3.4.3
   ATP + Formate + Tetrahydrofolate ⇌ ADP + Phosphate + 10-Formyltetrahydrofolate  (cytosol)
   Genes: 525309_._3_._peg_._722

5. rxn03005, EC 2.1.2.2
   2 H+ + Tetrahydrofolate + N-Formyl-GAR ⇌ H2O + 5-10-Methenyltetrahydrofolate + GAR  (cytosol)
   Genes: 525309_._3_._peg_._702

6. S-Aminomethyldihydrolipoylprotein:(6S)-tetrahydrofolate aminomethyltransferase (ammonia-forming), EC 2.1.2.10
   H2O + 5-10-Methenyltetrahydrofolate ⇌ H+ + 5-Formyltetrahydrofolate  (cytosol)
   Genes: 525309_._3_._peg_._702

7. 5-Formyltetrahydrofolate:L-glutamate N-formiminotransferase, EC 2.1.2.5
   L-Glutamate + 5-Formyltetrahydrofolate ⇌ H+ + Tetrahydrofolate + N-Formyl-L-glutamate  (cytosol)
   Genes: 525309_._3_._peg_._216

8. 5,6,7,8-Tetrahydrofolate:NADP+ oxidoreductase, EC 1.5.1.3
   NADP + Tetrahydrofolate ⇌ NADPH + H+ + Dihydrofolate  (cytosol)
   Genes: 525309_._3_._peg_._95

9. Dihydrofolate:NADP+ oxidoreductase, EC 1.5.1.3
   NADP + Dihydrofolate ⇌ NADPH + H+ + Folate  (cytosol)
   Genes: 525309_._3_._peg_._95

10. 5-Formyltetrahydrofolate cyclo-ligase (ADP-forming), EC 6.3.3.2
   ATP + 5-Formyltetrahydrofolate → ADP + Phosphate + 5-10-Methenyltetrahydrofolate  (cytosol)
   Genes: 525309_._3_._peg_._248

11. 5-methyltetrahydrofolate:NAD+ oxidoreductase, EC 1.5.1.20
   NAD + 5-Methyltetrahydrofolate ⇌ NADH + H+ + 5-10-Methylenetetrahydrofolate  (cytosol)
   Genes: 525309_._3_._peg_._1473